Phenylalanine metabolism in Enterococcus faecalis ERV116
Subsystem of AGORA2 Enterococcus faecalis ERV116, a genome-scale metabolic model of Enterococcus faecalis ERV116, version 2.01. It holds 13 reactions and 16 genes.

- D-Erythrose 4-phosphate + H2O + Phosphoenolpyruvate => 2-Dehydro-3-deoxy-D-arabino-heptonate 7-phosphate + phosphate in the cytosol. 3-deoxy-D-arabino-heptulosonate 7-phosphate synthetase (EC 4.1.2.15), encoded by unknown genes and HMPREF1329_RS14360. MetaNetX MNXR1486.
- 2-Dehydro-3-deoxy-D-arabino-heptonate 7-phosphate => 3-Dehydroquinate + phosphate in the cytosol. 3-dehydroquinate synthase (EC 4.2.3.4), encoded by WP_002382321.1 or HMPREF1329_RS14365. MetaNetX MNXR1594.
- 3-Dehydroquinate => 3-Dehydroshikimate + H2O in the cytosol. 3-dehydroquinate dehydratase, irreversible (EC 4.2.1.10), encoded by HMPREF1329_RS15160. MetaNetX MNXR55233.
- 3-Dehydroshikimate + H+ + NADPH <=> NADP+ + Shikimate in the cytosol. shikimate dehydrogenase (EC 1.1.1.25), encoded by HMPREF1329_RS14355 or WP_002369402.1. MetaNetX MNXR55917.
- ATP + Shikimate => ADP + H+ + Shikimate 5-phosphate in the cytosol. shikimate kinase (EC 2.7.1.71), encoded by 1134786.3.2118_1.peg. MetaNetX MNXR4842.
- Phosphoenolpyruvate + Shikimate 5-phosphate <=> 5-O-(1-Carboxyvinyl)-3-phosphoshikimate + phosphate in the cytosol. 3-phosphoshikimate 1-carboxyvinyltransferase (EC 2.5.1.19), encoded by 1134786.3.2117.peg. MetaNetX MNXR4464.
- 5-O-(1-Carboxyvinyl)-3-phosphoshikimate => chorismate + phosphate in the cytosol. chorismate synthase (EC 4.2.3.5), encoded by 1134786.3.2115.peg. MetaNetX MNXR1160.
- chorismate => Prephenate in the cytosol. chorismate mutase (EC 5.4.99.5), encoded by 1134786.3.1459_10.peg or 1134786.3.523_10.peg. MetaNetX MNXR1159.
- L-Arogenate + Oxaloacetate <=> L-aspartate + Prephenate in the cytosol. L-arogenate:2-oxoglutarate aminotransferase (EC 2.6.1.57), encoded by 1134786.3.1315_21.peg or 1134786.3.1499_16_21.peg or 1134786.3.1499_16_21.peg or 1134786.3.152_21.peg. MetaNetX MNXR8691.
- H+ + Prephenate => CO2 + H2O + keto-phenylpyruvate in the cytosol. prephenate dehydratase (EC 4.2.1.51), encoded by 1134786.3.2119_13.peg. MetaNetX MNXR4404.
- 2-Oxoglutarate + L-phenylalanine <=> L-glutamate + keto-phenylpyruvate in the cytosol. Phenylalanine Transaminase (EC 2.6.1.1, 2.6.1.42, 2.6.1.5, 2.6.1.57, 2.6.1.58, 2.6.1.9), encoded by 1134786.3.1315_21.peg or 1134786.3.1499_16_21.peg or 1134786.3.1499_16_21.peg or 1134786.3.152_21.peg. Rhea 25155; KEGG R00694; MetaNetX MNXR102631.
- H+ + keto-phenylpyruvate => CO2 + phenylacetaldehyde in the cytosol. Phenylpyruvate decarboxylase, encoded by WP_002355939.1.
- trans-4-coumarate + H+ <=> 4-Vinylphenol + CO2 in the cytosol. phenylacrylic acid decarboxylase, encoded by WP_002355939.1.

Genes: 1134786.3.1459_10.peg, 1134786.3.523_10.peg, 1134786.3.2115.peg, HMPREF1329_RS14360, WP_002382321.1, HMPREF1329_RS14365, HMPREF1329_RS15160, 1134786.3.1315_21.peg, 1134786.3.1499_16_21.peg, 1134786.3.152_21.peg, WP_002355939.1, 1134786.3.2119_13.peg, 1134786.3.2117.peg, HMPREF1329_RS14355, WP_002369402.1, 1134786.3.2118_1.peg